Lactobacillus plantarum strain Nizo2494 (Tjmoutinho/Lactobacillus): D-Glutamine and D-glutamate metabolism
Organism: Lactiplantibacillus plantarum
3 reactions and 3 genes.
The model file names no subsystems; reactions are grouped by the subsystem or pathway that their identifiers have in BiGG, VMH, KEGG or MetaCyc, so a group may be only a fragment of its pathway.

1. glutamate racemase, EC 5.1.1.3
   L-Glutamate <=> D-Glutamate  (cytosol)
   Genes: 1590_._205_._peg_._811 or 1590_._205_._peg_._891

2. UDP-N-acetylmuramoyl-L-alanine:D-glutamate ligase(ADP-forming), EC 6.3.2.9
   ATP + D-Glutamate + UDP-N-acetylmuramoyl-L-alanine => ADP + Phosphate + H+ + UDP-N-acetylmuramoyl-L-alanyl-D-glutamate  (cytosol)
   Genes: 1590_._205_._peg_._876

3. UDP-N-acetylmuramate:L-alanine ligase (ADP-forming), EC 6.3.2.8
   ATP + L-Alanine + UDP-MurNAc => ADP + Phosphate + H+ + UDP-N-acetylmuramoyl-L-alanine  (cytosol)

Genes: 1590_._205_._peg_._876, 1590_._205_._peg_._811, 1590_._205_._peg_._891